One subsystem of Lactobacillus plantarum strain RI-515 (Tjmoutinho/Lactobacillus), a genome-scale metabolic model of Lactiplantibacillus plantarum: 113 reactions and 124 genes.
The model file names no subsystems; reactions are grouped by the subsystem or pathway that their identifiers have in BiGG, VMH, KEGG or MetaCyc, so a group may be only a fragment of its pathway.

1. hydrogenase (ubiquinone-8: 2 protons), EC 1.18.99.1
   2 H+ [cytosol] + H2 [cytosol] + Ubiquinone-8 [cytosol] → 2 H+ [extracellular] + Ubiquinol-8 [cytosol]
   Genes: 1590_._376_._peg_._329

2. L-methionine R-oxide transport via ABC system
   H2O [cytosol] + ATP [cytosol] + L-methionine R-oxide [extracellular] → ADP [cytosol] + Phosphate [cytosol] + H+ [cytosol] + L-methionine R-oxide [cytosol]
   Genes: (1590_._376_._peg_._1763 or 1590_._376_._peg_._2243) and (1590_._376_._peg_._1764 or 1590_._376_._peg_._2242)

3. Lead (Pb+2) ABC transporter
   H2O [cytosol] + ATP [cytosol] + Pb [cytosol] → ADP [cytosol] + Phosphate [cytosol] + H+ [cytosol] + Pb [extracellular]
   Genes: 1590_._376_._peg_._1120 or 1590_._376_._peg_._1792 or 1590_._376_._peg_._2971

4. glycine transport in/out via proton symport, EC 2.A.3.1.-
   Glycine [extracellular] + H+ [extracellular] ⇌ Glycine [cytosol] + H+ [cytosol]
   Genes: 1590_._376_._peg_._1100 or 1590_._376_._peg_._2304 or 1590_._376_._peg_._503

5. oligopeptide-transporting ATPase, EC 3.6.3.23, 3.A.1.5.-
   H2O [cytosol] + ATP [cytosol] + L-alanylglycine [extracellular] → ADP [cytosol] + Phosphate [cytosol] + H+ [cytosol] + L-alanylglycine [cytosol]
   Genes: 1590_._376_._peg_._743 or 1590_._376_._peg_._741 or 1590_._376_._peg_._742 or (1590_._376_._peg_._1005 or 1590_._376_._peg_._1202 or 1590_._376_._peg_._1276 or 1590_._376_._peg_._1323 or 1590_._376_._peg_._2994 or 1590_._376_._peg_._2995 or 1590_._376_._peg_._739)

6. Dipeptide transport via ABC system (ala-thr), EC 3.A.1.5.-
   H2O [cytosol] + ATP [cytosol] + ala-L-Thr-L [extracellular] → ADP [cytosol] + Phosphate [cytosol] + H+ [cytosol] + ala-L-Thr-L [cytosol]
   Genes: 1590_._376_._peg_._743 or 1590_._376_._peg_._741 or 1590_._376_._peg_._742 or (1590_._376_._peg_._1005 or 1590_._376_._peg_._1202 or 1590_._376_._peg_._1276 or 1590_._376_._peg_._1323 or 1590_._376_._peg_._2994 or 1590_._376_._peg_._2995 or 1590_._376_._peg_._739)

7. Dipeptide transport via ABC system (ala-glu), EC 3.A.1.5.-
   H2O [cytosol] + ATP [cytosol] + ala-L-glu-L [extracellular] → ADP [cytosol] + Phosphate [cytosol] + H+ [cytosol] + ala-L-glu-L [cytosol]
   Genes: 1590_._376_._peg_._743 or 1590_._376_._peg_._741 or 1590_._376_._peg_._742 or (1590_._376_._peg_._1005 or 1590_._376_._peg_._1202 or 1590_._376_._peg_._1276 or 1590_._376_._peg_._1323 or 1590_._376_._peg_._2994 or 1590_._376_._peg_._2995 or 1590_._376_._peg_._739)

8. salicin transport via PEP:Pyr PTS
   Phosphoenolpyruvate [cytosol] + Salicin [extracellular] ⇌ Pyruvate [cytosol] + Salicin-6P [cytosol]
   Genes: (1590_._376_._peg_._1930 or 1590_._376_._peg_._2014 or 1590_._376_._peg_._213 or 1590_._376_._peg_._2913 or 1590_._376_._peg_._2931 or 1590_._376_._peg_._867 or 1590_._376_._peg_._880) and (1590_._376_._peg_._1930 or 1590_._376_._peg_._2014 or 1590_._376_._peg_._2913 or 1590_._376_._peg_._2931 or 1590_._376_._peg_._867 or 1590_._376_._peg_._880) and (1590_._376_._peg_._2014 or 1590_._376_._peg_._2913 or 1590_._376_._peg_._2931 or 1590_._376_._peg_._867 or 1590_._376_._peg_._880) and 1590_._376_._peg_._749

9. D-glucosamine transport via PEP:Pyr PTS
   Phosphoenolpyruvate [cytosol] + GLUM [extracellular] ⇌ Pyruvate [cytosol] + D-Glucosamine phosphate [cytosol]
   Genes: 1590_._376_._peg_._749

10. D-fructose transport via PEP:Pyr PTS
   Phosphoenolpyruvate [cytosol] + D-Fructose [extracellular] ⇌ Pyruvate [cytosol] + D-fructose-1-phosphate [cytosol]
   Genes: (1590_._376_._peg_._2437 or 1590_._376_._peg_._876) and (1590_._376_._peg_._2437 or 1590_._376_._peg_._876) and 1590_._376_._peg_._2437 and 1590_._376_._peg_._749

11. mannitol transport via PEP:Pyr PTS
   Phosphoenolpyruvate [cytosol] + D-Mannitol [extracellular] ⇌ Pyruvate [cytosol] + D-mannitol-1-phosphate [cytosol]
   Genes: 1590_._376_._peg_._2039 and 1590_._376_._peg_._2041 and 1590_._376_._peg_._2041 and 1590_._376_._peg_._749

12. maltose transport via PEP:Pyr PTS
   Phosphoenolpyruvate [cytosol] + Maltose [extracellular] ⇌ Pyruvate [cytosol] + maltose-6-phosphate [cytosol]
   Genes: 1590_._376_._peg_._749

13. sucrose transport via PEP:Pyr PTS
   Phosphoenolpyruvate [cytosol] + Sucrose [extracellular] ⇌ Pyruvate [cytosol] + 6-Phosphosucrose [cytosol]
   Genes: (1590_._376_._peg_._1085 or 1590_._376_._peg_._1939) and (1590_._376_._peg_._1085 or 1590_._376_._peg_._1939) and 1590_._376_._peg_._749

14. Galactitol transport via PEP:Pyr PTS
   Phosphoenolpyruvate [cytosol] + Dulcose [extracellular] ⇌ Pyruvate [cytosol] + Galactitol 1-phosphate [cytosol]
   Genes: (1590_._376_._peg_._1397 or 1590_._376_._peg_._850) and 1590_._376_._peg_._749 and 1590_._376_._peg_._849

15. N-Acetyl-D-glucosamine transport via PEP:Pyr PTS
   Phosphoenolpyruvate [cytosol] + N-Acetyl-D-glucosamine [extracellular] ⇌ Pyruvate [cytosol] + N-Acetyl-D-glucosamine 6-phosphate [cytosol]
   Genes: (1590_._376_._peg_._1184 or 1590_._376_._peg_._962) and (1590_._376_._peg_._1184 or 1590_._376_._peg_._962) and 1590_._376_._peg_._749

16. arbutin transport via PEP:Pyr PTS
   Phosphoenolpyruvate [cytosol] + Ursin [extracellular] ⇌ Pyruvate [cytosol] + Arbutin-6P [cytosol]
   Genes: (1590_._376_._peg_._1930 or 1590_._376_._peg_._2014 or 1590_._376_._peg_._213 or 1590_._376_._peg_._2913 or 1590_._376_._peg_._2931 or 1590_._376_._peg_._867 or 1590_._376_._peg_._880) and (1590_._376_._peg_._1930 or 1590_._376_._peg_._2014 or 1590_._376_._peg_._2913 or 1590_._376_._peg_._2931 or 1590_._376_._peg_._867 or 1590_._376_._peg_._880) and (1590_._376_._peg_._2014 or 1590_._376_._peg_._2913 or 1590_._376_._peg_._2931 or 1590_._376_._peg_._867 or 1590_._376_._peg_._880) and 1590_._376_._peg_._749

17. D-sorbitol transport via PEP:Pyr PTS
   Phosphoenolpyruvate [cytosol] + Sorbitol [extracellular] ⇌ Pyruvate [cytosol] + Sorbitol 6-phosphate [cytosol]
   Genes: (1590_._376_._peg_._1350 or 1590_._376_._peg_._1380) and 1590_._376_._peg_._1352 and 1590_._376_._peg_._749

18. D-mannose transport via PEP:Pyr PTS
   Phosphoenolpyruvate [cytosol] + D-Mannose [extracellular] ⇌ Pyruvate [cytosol] + D-mannose-6-phosphate [cytosol]
   Genes: 1590_._376_._peg_._421 or ((1590_._376_._peg_._411 or 1590_._376_._peg_._412 or 1590_._376_._peg_._423) and (1590_._376_._peg_._411 or 1590_._376_._peg_._412 or 1590_._376_._peg_._423) and 1590_._376_._peg_._422 and 1590_._376_._peg_._749)

19. D-glucose transport via PEP:Pyr PTS
   D-Glucose [extracellular] + Phosphoenolpyruvate [cytosol] ⇌ Pyruvate [cytosol] + D-glucose-6-phosphate [cytosol]
   Genes: 1590_._376_._peg_._749

20. trehalose transport via PEP:Pyr PTS
   Phosphoenolpyruvate [cytosol] + TRHL [extracellular] ⇌ Pyruvate [cytosol] + Trehalose 6-phosphate [cytosol]
   Genes: (1590_._376_._peg_._1460 or 1590_._376_._peg_._1461 or 1590_._376_._peg_._1922) and (1590_._376_._peg_._1460 or 1590_._376_._peg_._1461 or 1590_._376_._peg_._1922) and 1590_._376_._peg_._749

21. cellobiose transport via PEP:Pyr PTS
   Phosphoenolpyruvate [cytosol] + CELB [extracellular] ⇌ Pyruvate [cytosol] + cellobiose 6-phoshate [cytosol]
   Genes: ((1590_._376_._peg_._1481 or 1590_._376_._peg_._2028 or 1590_._376_._peg_._214 or 1590_._376_._peg_._2839 or 1590_._376_._peg_._3258 or 1590_._376_._peg_._3261 or 1590_._376_._peg_._353 or 1590_._376_._peg_._926) and (1590_._376_._peg_._1876 or 1590_._376_._peg_._212)) or (1590_._376_._peg_._1877 or 1590_._376_._peg_._213 or 1590_._376_._peg_._927)

22. Cadmium-translocating P-type ATPase, EC 3.6.3.3, 3.6.3.46, 3.A.3.-.-
   H2O [cytosol] + ATP [cytosol] + Cd2+ [cytosol] → ADP [cytosol] + Phosphate [cytosol] + H+ [cytosol] + Cd2+ [extracellular]
   Genes: 1590_._376_._peg_._1120 or 1590_._376_._peg_._1792 or 1590_._376_._peg_._2971

23. ATP phosphohydrolase (glycerol-3-phosphate-importing), EC 3.6.3.20, 7.6.2.j
   H2O [cytosol] + ATP [cytosol] + Glycerol-3-phosphate [extracellular] → ADP [cytosol] + Phosphate [cytosol] + H+ [cytosol] + Glycerol-3-phosphate [cytosol]
   Genes: 1590_._376_._peg_._154 or 1590_._376_._peg_._153

24. H2Ot5
   H2O [cytosol] → H2O [extracellular]

25. Na+/glutamate symport
   L-Glutamate [extracellular] + Na+ [extracellular] ⇌ L-Glutamate [cytosol] + Na+ [cytosol]
   Genes: 1590_._376_._peg_._1833

26. L-arabinose transport via proton symport
   H+ [extracellular] + L-Arabinose [extracellular] ⇌ H+ [cytosol] + L-Arabinose [cytosol]
   Genes: 1590_._376_._peg_._840

27. oligopeptide-transporting ATPase, EC 3.6.3.23, 3.A.1.5.-
   H2O [cytosol] + ATP [cytosol] + Cys-Gly [extracellular] → ADP [cytosol] + Phosphate [cytosol] + H+ [cytosol] + Cys-Gly [cytosol]
   Genes: 1590_._376_._peg_._743 or 1590_._376_._peg_._741 or 1590_._376_._peg_._742 or (1590_._376_._peg_._1005 or 1590_._376_._peg_._1202 or 1590_._376_._peg_._1276 or 1590_._376_._peg_._1323 or 1590_._376_._peg_._2994 or 1590_._376_._peg_._2995 or 1590_._376_._peg_._739)

28. D-gluconate transport via proton symport, reversible
   H+ [extracellular] + GLCN [extracellular] ⇌ H+ [cytosol] + GLCN [cytosol]
   Genes: 1590_._376_._peg_._2859

29. Ammonia transport via diffusion
   NH3 [extracellular] ⇌ NH3 [cytosol]
   Genes: 1590_._376_._peg_._1585

30. iron (II) transport via ABC system
   H2O [cytosol] + ATP [cytosol] + Fe2+ [extracellular] → ADP [cytosol] + Phosphate [cytosol] + H+ [cytosol] + Fe2+ [cytosol]
   Genes: 1590_._376_._peg_._2879

31. oligopeptide-transporting ATPase, EC 3.6.3.23, 3.A.1.5.-
   H2O [cytosol] + ATP [cytosol] + Gly-Met [extracellular] → ADP [cytosol] + Phosphate [cytosol] + H+ [cytosol] + Gly-Met [cytosol]
   Genes: 1590_._376_._peg_._743 or 1590_._376_._peg_._741 or 1590_._376_._peg_._742 or (1590_._376_._peg_._1005 or 1590_._376_._peg_._1202 or 1590_._376_._peg_._1276 or 1590_._376_._peg_._1323 or 1590_._376_._peg_._2994 or 1590_._376_._peg_._2995 or 1590_._376_._peg_._739)

32. phosphate-transporting ATPase, EC 3.6.3.27, 3.A.1.7.-, 7.3.2.1
   H2O [cytosol] + ATP [cytosol] + Phosphate [extracellular] ⇌ ADP [cytosol] + 2 Phosphate [cytosol] + H+ [cytosol]
   Genes: (1590_._376_._peg_._712 or 1590_._376_._peg_._713) and (1590_._376_._peg_._716 or 1590_._376_._peg_._726) and 1590_._376_._peg_._714 and 1590_._376_._peg_._715

33. nonpolar-amino-acid-transporting ATPase, EC 3.6.3.22
   H2O [cytosol] + ATP [cytosol] + L-Methionine [extracellular] → ADP [cytosol] + Phosphate [cytosol] + L-Methionine [cytosol] + H+ [cytosol]
   Genes: (1590_._376_._peg_._1763 or 1590_._376_._peg_._2243) and (1590_._376_._peg_._1764 or 1590_._376_._peg_._2242)

34. cytochrome oxidase bo3 (ubiquinol-8: 2.5 protons)
   0.5 O2 [cytosol] + 2.5 H+ [cytosol] + Ubiquinol-8 [cytosol] → H2O [cytosol] + 2.5 H+ [extracellular] + Ubiquinone-8 [cytosol]
   Genes: 1590_._376_._peg_._329 and 1590_._376_._peg_._330

35. Choline ABC transport
   H2O [cytosol] + ATP [cytosol] + Choline sulfate [extracellular] → ADP [cytosol] + Phosphate [cytosol] + H+ [cytosol] + Choline sulfate [cytosol]
   Genes: 1590_._376_._peg_._121

36. zinc transport via ABC system, EC 3.A.1.15.-, 7.2.2.s
   H2O [cytosol] + ATP [cytosol] + Zn2+ [extracellular] → ADP [cytosol] + Phosphate [cytosol] + Zn2+ [cytosol] + H+ [cytosol]
   Genes: 1590_._376_._peg_._3235

37. choline transport via ABC system
   H2O [cytosol] + ATP [cytosol] + Choline [extracellular] → ADP [cytosol] + Phosphate [cytosol] + H+ [cytosol] + Choline [cytosol]
   Genes: 1590_._376_._peg_._121

38. oligopeptide-transporting ATPase, EC 3.6.3.23, 3.A.1.5.-
   H2O [cytosol] + ATP [cytosol] + ala-L-asp-L [extracellular] → ADP [cytosol] + Phosphate [cytosol] + H+ [cytosol] + ala-L-asp-L [cytosol]
   Genes: 1590_._376_._peg_._743 or 1590_._376_._peg_._741 or 1590_._376_._peg_._742 or (1590_._376_._peg_._1005 or 1590_._376_._peg_._1202 or 1590_._376_._peg_._1276 or 1590_._376_._peg_._1323 or 1590_._376_._peg_._2994 or 1590_._376_._peg_._2995 or 1590_._376_._peg_._739)

39. NADH dehydrogenase (demethylmenaquinone-8 & 2.8 protons), EC 1.6.5.3
   NADH [cytosol] + 3.8 H+ [cytosol] + 2-Demethylmenaquinone 8 [cytosol] ⇌ NAD [cytosol] + 2.8 H+ [extracellular] + 2-Demethylmenaquinol 8 [cytosol]
   Genes: 1590_._376_._peg_._173

40. Gly-Phe ABC transporters, EC 3.A.1.5.-
   H2O [cytosol] + ATP [cytosol] + Gly-Phe [extracellular] → ADP [cytosol] + Phosphate [cytosol] + H+ [cytosol] + Gly-Phe [cytosol]
   Genes: 1590_._376_._peg_._743 or 1590_._376_._peg_._741 or 1590_._376_._peg_._742 or (1590_._376_._peg_._1005 or 1590_._376_._peg_._1202 or 1590_._376_._peg_._1276 or 1590_._376_._peg_._1323 or 1590_._376_._peg_._2994 or 1590_._376_._peg_._2995 or 1590_._376_._peg_._739)

41. D-serine transport via proton symport, EC 2.A.3.1.-
   H+ [extracellular] + D-Serine [extracellular] ⇌ H+ [cytosol] + D-Serine [cytosol]
   Genes: 1590_._376_._peg_._1100 or 1590_._376_._peg_._2304 or 1590_._376_._peg_._503

42. SERt2, EC 2.A.42.-.-
   L-Serine [extracellular] + H+ [extracellular] ⇌ L-Serine [cytosol] + H+ [cytosol]
   Genes: (1590_._376_._peg_._1100 or 1590_._376_._peg_._2304 or 1590_._376_._peg_._503) or 1590_._376_._peg_._3203

43. D-xylose transport in via proton symport
   H+ [extracellular] + Xylose [extracellular] ⇌ H+ [cytosol] + Xylose [cytosol]
   Genes: 1590_._376_._peg_._840 or (1590_._376_._peg_._1522 or 1590_._376_._peg_._2752)

44. ferrichrome transport via ABC system
   H2O [cytosol] + ATP [cytosol] + Ferrichrome [extracellular] → ADP [cytosol] + Phosphate [cytosol] + H+ [cytosol] + Ferrichrome [cytosol]
   Genes: 1590_._376_._peg_._2666

45. D-methionine transport via ABC system, EC 7.4.2.j
   H2O [cytosol] + ATP [cytosol] + D-Methionine [extracellular] → ADP [cytosol] + Phosphate [cytosol] + H+ [cytosol] + D-Methionine [cytosol]
   Genes: (1590_._376_._peg_._1763 or 1590_._376_._peg_._2243) and (1590_._376_._peg_._1764 or 1590_._376_._peg_._2242)

46. Butyro-betaine ABC transport
   H2O [cytosol] + ATP [cytosol] + Butyro-betaine [extracellular] → ADP [cytosol] + Phosphate [cytosol] + H+ [cytosol] + Butyro-betaine [cytosol]
   Genes: (1590_._376_._peg_._1569 or 1590_._376_._peg_._1592) and (1590_._376_._peg_._1569 or 1590_._376_._peg_._1592) and 1590_._376_._peg_._1593

47. Gly-Cys ABC transporters, EC 3.A.1.5.-
   H2O [cytosol] + ATP [cytosol] + Gly-Cys [extracellular] → ADP [cytosol] + Phosphate [cytosol] + H+ [cytosol] + Gly-Cys [cytosol]
   Genes: 1590_._376_._peg_._743 or 1590_._376_._peg_._741 or 1590_._376_._peg_._742 or (1590_._376_._peg_._1005 or 1590_._376_._peg_._1202 or 1590_._376_._peg_._1276 or 1590_._376_._peg_._1323 or 1590_._376_._peg_._2994 or 1590_._376_._peg_._2995 or 1590_._376_._peg_._739)

48. Xanthine ion-coupled transport, EC 2.A.40.-.-
   H+ [extracellular] + XAN [extracellular] ⇌ H+ [cytosol] + XAN [cytosol]
   Genes: 1590_._376_._peg_._627

49. NADH dehydrogenase (ubiquinone-8 & 3.5 protons), EC 1.6.5.3
   NADH [cytosol] + 4.5 H+ [cytosol] + Ubiquinone-8 [cytosol] ⇌ NAD [cytosol] + 3.5 H+ [extracellular] + Ubiquinol-8 [cytosol]
   Genes: 1590_._376_._peg_._173

50. oligopeptide-transporting ATPase, EC 3.6.3.23, 3.A.1.5.-
   H2O [cytosol] + ATP [cytosol] + Gly-Gln [extracellular] → ADP [cytosol] + Phosphate [cytosol] + H+ [cytosol] + Gly-Gln [cytosol]
   Genes: 1590_._376_._peg_._743 or 1590_._376_._peg_._741 or 1590_._376_._peg_._742 or (1590_._376_._peg_._1005 or 1590_._376_._peg_._1202 or 1590_._376_._peg_._1276 or 1590_._376_._peg_._1323 or 1590_._376_._peg_._2994 or 1590_._376_._peg_._2995 or 1590_._376_._peg_._739)

51. allantoin transport in via proton symport
   H+ [extracellular] + Allantoin [extracellular] ⇌ H+ [cytosol] + Allantoin [cytosol]
   Genes: 1590_._376_._peg_._1129

52. riboflavin transport in via proton symport
   H+ [extracellular] + Riboflavin [extracellular] ⇌ H+ [cytosol] + Riboflavin [cytosol]
   Genes: 1590_._376_._peg_._2366

53. D-alanine transport via proton symport, EC 2.A.3.1.-
   H+ [extracellular] + D-Alanine [extracellular] ⇌ H+ [cytosol] + D-Alanine [cytosol]
   Genes: (1590_._376_._peg_._1100 or 1590_._376_._peg_._2304 or 1590_._376_._peg_._503) or (1590_._376_._peg_._1100 or 1590_._376_._peg_._2304 or 1590_._376_._peg_._503)

54. D-galactose transport in via proton symport
   H+ [extracellular] + Galactose [extracellular] ⇌ H+ [cytosol] + Galactose [cytosol]
   Genes: 1590_._376_._peg_._840 or 1590_._376_._peg_._3207

55. cytosine transport in via proton symport
   H+ [extracellular] + Cytosine [extracellular] ⇌ H+ [cytosol] + Cytosine [cytosol]
   Genes: 1590_._376_._peg_._1129

56. Na+/malate symporter
   L-Malate [extracellular] + Na+ [extracellular] ⇌ L-Malate [cytosol] + Na+ [cytosol]
   Genes: 1590_._376_._peg_._1306 or 1590_._376_._peg_._2205

57. a-ketoglutarate/malate translocator, extracellular
   2-Oxoglutarate [cytosol] + L-Malate [extracellular] ⇌ 2-Oxoglutarate [extracellular] + L-Malate [cytosol]
   Genes: 1590_._376_._peg_._2217

58. Transport of a-ketoglutarate, extracellular, EC 2.A.1.6.-
   2-Oxoglutarate [extracellular] + H+ [extracellular] ⇌ 2-Oxoglutarate [cytosol] + H+ [cytosol]
   Genes: 1590_._376_._peg_._1306 or 1590_._376_._peg_._2205

59. Maltose permease MAL31, EC 2.A.56.-.-
   H+ [extracellular] + L-Malate [extracellular] ⇌ H+ [cytosol] + L-Malate [cytosol]
   Genes: 1590_._376_._peg_._1306 or 1590_._376_._peg_._2205

60. Thiamine transporter
   H+ [extracellular] + Thiamin [extracellular] ⇌ H+ [cytosol] + Thiamin [cytosol]
   Genes: 1590_._376_._peg_._1129

61. L-lactate reversible transport via proton symport
   H+ [extracellular] + L-Lactate [extracellular] ⇌ H+ [cytosol] + L-Lactate [cytosol]
   Genes: 1590_._376_._peg_._2307

62. L-lysine reversible transport via proton symport
   L-Lysine [extracellular] + H+ [extracellular] ⇌ L-Lysine [cytosol] + H+ [cytosol]
   Genes: 1590_._376_._peg_._3085

63. Glycine betaine transport via ABC system, EC 3.A.1.12.-
   H2O [cytosol] + ATP [cytosol] + BET [extracellular] → ADP [cytosol] + Phosphate [cytosol] + H+ [cytosol] + BET [cytosol]
   Genes: ((1590_._376_._peg_._1569 or 1590_._376_._peg_._1592) and (1590_._376_._peg_._1569 or 1590_._376_._peg_._1592) and 1590_._376_._peg_._1593) or 1590_._376_._peg_._1593

64. Gly-Try ABC transporters, EC 3.A.1.5.-
   H2O [cytosol] + ATP [cytosol] + Gly-Tyr [extracellular] → ADP [cytosol] + Phosphate [cytosol] + H+ [cytosol] + Gly-Tyr [cytosol]
   Genes: 1590_._376_._peg_._743 or 1590_._376_._peg_._741 or 1590_._376_._peg_._742 or (1590_._376_._peg_._1005 or 1590_._376_._peg_._1202 or 1590_._376_._peg_._1276 or 1590_._376_._peg_._1323 or 1590_._376_._peg_._2994 or 1590_._376_._peg_._2995 or 1590_._376_._peg_._739)

65. ATP phosphohydrolase (ferric-ion-transporting), EC 3.6.3.30, 7.2.2.e
   H2O [cytosol] + ATP [cytosol] + fe3 [extracellular] → ADP [cytosol] + Phosphate [cytosol] + H+ [cytosol] + fe3 [cytosol]

66. Proton sodium antiport
   H+ [cytosol] + Na+ [extracellular] ⇌ H+ [extracellular] + Na+ [cytosol]
   Genes: (1590_._376_._peg_._1623 or 1590_._376_._peg_._1840 or 1590_._376_._peg_._833) or (1590_._376_._peg_._1230 or 1590_._376_._peg_._2523 or 1590_._376_._peg_._2928 or 1590_._376_._peg_._654) or (1590_._376_._peg_._1230 or 1590_._376_._peg_._2523 or 1590_._376_._peg_._2928 or 1590_._376_._peg_._654)

67. manganese transport in via proton symport, EC 2.A.55.-.-
   Mn2+ [extracellular] + H+ [extracellular] → Mn2+ [cytosol] + H+ [cytosol]
   Genes: 1590_._376_._peg_._1470 or 1590_._376_._peg_._2941 or 1590_._376_._peg_._941

68. cobalt transport in/out via permease (no H+)
   Co2+ [cytosol] ⇌ Co2+ [extracellular]
   Genes: 1590_._376_._peg_._1696

69. Nitrate reductase (Ubiquinol-8), EC 1.7.99.4
   2 H+ [cytosol] + Nitrate [cytosol] + Ubiquinol-8 [cytosol] → H2O [cytosol] + 2 H+ [extracellular] + Nitrite [cytosol] + Ubiquinone-8 [cytosol]
   Genes: 1590_._376_._peg_._290 and 1590_._376_._peg_._291 and 1590_._376_._peg_._292 and 1590_._376_._peg_._293

70. Nitrate reductase (Menaquinol-8)
   2 H+ [cytosol] + Nitrate [cytosol] + Menaquinol 8 [cytosol] ⇌ H2O [cytosol] + 2 H+ [extracellular] + Nitrite [cytosol] + Menaquinone 8 [cytosol]
   Genes: 1590_._376_._peg_._290 and 1590_._376_._peg_._291 and 1590_._376_._peg_._292 and 1590_._376_._peg_._293

71. NADH dehydrogenase (menaquinone-8 & 2 protons), EC 1.6.5.3
   NADH [cytosol] + 3 H+ [cytosol] + Menaquinone 8 [cytosol] → NAD [cytosol] + 2 H+ [extracellular] + Menaquinol 8 [cytosol]
   Genes: 1590_._376_._peg_._173

72. cytochrome oxidase bd (menaquinol-8: 2 protons)
   0.5 O2 [cytosol] + 2 H+ [cytosol] + Menaquinol 8 [cytosol] → H2O [cytosol] + 2 H+ [extracellular] + Menaquinone 8 [cytosol]
   Genes: 1590_._376_._peg_._329 or 1590_._376_._peg_._330

73. arsenobetaine transport in via ABC system
   H2O [cytosol] + ATP [cytosol] + ARSENOBETAINE [extracellular] → ADP [cytosol] + Phosphate [cytosol] + H+ [cytosol] + ARSENOBETAINE [cytosol]
   Genes: (1590_._376_._peg_._1569 or 1590_._376_._peg_._1592) and (1590_._376_._peg_._1569 or 1590_._376_._peg_._1592) and 1590_._376_._peg_._1593

74. L-methionine S-oxide transport via ABC system
   H2O [cytosol] + ATP [cytosol] + L-Methionine S-oxide [extracellular] → ADP [cytosol] + Phosphate [cytosol] + H+ [cytosol] + L-Methionine S-oxide [cytosol]
   Genes: (1590_._376_._peg_._1763 or 1590_._376_._peg_._2243) and (1590_._376_._peg_._1764 or 1590_._376_._peg_._2242)

75. Mercury (Hg+2) ABC transporter
   H2O [cytosol] + ATP [cytosol] + Hg2+ [cytosol] → ADP [cytosol] + Phosphate [cytosol] + H+ [cytosol] + Hg2+ [extracellular]
   Genes: 1590_._376_._peg_._1120 or 1590_._376_._peg_._1792 or 1590_._376_._peg_._2971

76. oligopeptide-transporting ATPase, EC 3.6.3.23, 3.A.1.5.-
   H2O [cytosol] + ATP [cytosol] + Ala-Leu [extracellular] → ADP [cytosol] + Phosphate [cytosol] + H+ [cytosol] + Ala-Leu [cytosol]
   Genes: 1590_._376_._peg_._743 or 1590_._376_._peg_._741 or 1590_._376_._peg_._742 or (1590_._376_._peg_._1005 or 1590_._376_._peg_._1202 or 1590_._376_._peg_._1276 or 1590_._376_._peg_._1323 or 1590_._376_._peg_._2994 or 1590_._376_._peg_._2995 or 1590_._376_._peg_._739)

77. oligopeptide-transporting ATPase, EC 3.6.3.23
   H2O [cytosol] + ATP [cytosol] + gly-asp-L [extracellular] → ADP [cytosol] + Phosphate [cytosol] + H+ [cytosol] + gly-asp-L [cytosol]
   Genes: 1590_._376_._peg_._743 or 1590_._376_._peg_._741 or 1590_._376_._peg_._742 or (1590_._376_._peg_._1005 or 1590_._376_._peg_._1202 or 1590_._376_._peg_._1276 or 1590_._376_._peg_._1323 or 1590_._376_._peg_._2994 or 1590_._376_._peg_._2995 or 1590_._376_._peg_._739)

78. monosaccharide-transporting ATPase, EC 3.6.3.17
   H2O [cytosol] + ATP [cytosol] + D-Ribose [extracellular] → ADP [cytosol] + Phosphate [cytosol] + H+ [cytosol] + D-Ribose [cytosol]
   Genes: 1590_._376_._peg_._1346

79. Hypoxanthine ion-coupled transport
   H+ [extracellular] + HYXN [extracellular] ⇌ H+ [cytosol] + HYXN [cytosol]
   Genes: 1590_._376_._peg_._1261 or 1590_._376_._peg_._625

80. Crotono-betaine ABC transport
   H2O [cytosol] + ATP [cytosol] + crotonobetaine [extracellular] → ADP [cytosol] + Phosphate [cytosol] + H+ [cytosol] + crotonobetaine [cytosol]
   Genes: (1590_._376_._peg_._1569 or 1590_._376_._peg_._1592) and (1590_._376_._peg_._1569 or 1590_._376_._peg_._1592) and 1590_._376_._peg_._1593

81. Dipeptide transport via ABC system (gly-pro-L), EC 3.A.1.5.-
   H2O [cytosol] + ATP [cytosol] + gly-pro-L [extracellular] → ADP [cytosol] + Phosphate [cytosol] + H+ [cytosol] + gly-pro-L [cytosol]
   Genes: 1590_._376_._peg_._743 or 1590_._376_._peg_._741 or 1590_._376_._peg_._742 or (1590_._376_._peg_._1005 or 1590_._376_._peg_._1202 or 1590_._376_._peg_._1276 or 1590_._376_._peg_._1323 or 1590_._376_._peg_._2994 or 1590_._376_._peg_._2995 or 1590_._376_._peg_._739)

82. Gly-Leu ABC transporters, EC 3.A.1.5.-
   H2O [cytosol] + ATP [cytosol] + Gly-Leu [extracellular] → ADP [cytosol] + Phosphate [cytosol] + H+ [cytosol] + Gly-Leu [cytosol]
   Genes: 1590_._376_._peg_._743 or 1590_._376_._peg_._741 or 1590_._376_._peg_._742 or (1590_._376_._peg_._1005 or 1590_._376_._peg_._1202 or 1590_._376_._peg_._1276 or 1590_._376_._peg_._1323 or 1590_._376_._peg_._2994 or 1590_._376_._peg_._2995 or 1590_._376_._peg_._739)

83. Biotin ABC transporter
   H2O [cytosol] + ATP [cytosol] + BIOT [extracellular] → ADP [cytosol] + Phosphate [cytosol] + H+ [cytosol] + BIOT [cytosol]
   Genes: 1590_._376_._peg_._1527

84. ABC-type manganese permease complex, EC 3.6.3.35, 3.A.1.15.-, 7.2.2.c
   H2O [cytosol] + ATP [cytosol] + Mn2+ [extracellular] → ADP [cytosol] + Phosphate [cytosol] + Mn2+ [cytosol] + H+ [cytosol]
   Genes: 1590_._376_._peg_._2209 and 1590_._376_._peg_._2210 and 1590_._376_._peg_._2211

85. O2 transport via diffusion
   O2 [extracellular] ⇌ O2 [cytosol]

86. Dipeptide transport via ABC system (gly-glu)
   H2O [cytosol] + ATP [cytosol] + gly-glu-L [extracellular] → ADP [cytosol] + Phosphate [cytosol] + H+ [cytosol] + gly-glu-L [cytosol]
   Genes: 1590_._376_._peg_._743 or 1590_._376_._peg_._741 or 1590_._376_._peg_._742 or (1590_._376_._peg_._1005 or 1590_._376_._peg_._1202 or 1590_._376_._peg_._1276 or 1590_._376_._peg_._1323 or 1590_._376_._peg_._2994 or 1590_._376_._peg_._2995 or 1590_._376_._peg_._739)

87. oligopeptide-transporting ATPase, EC 3.6.3.23, 3.A.1.5.-
   H2O [cytosol] + ATP [cytosol] + Ala-Gln [extracellular] → ADP [cytosol] + Phosphate [cytosol] + H+ [cytosol] + Ala-Gln [cytosol]
   Genes: 1590_._376_._peg_._743 or 1590_._376_._peg_._741 or 1590_._376_._peg_._742 or (1590_._376_._peg_._1005 or 1590_._376_._peg_._1202 or 1590_._376_._peg_._1276 or 1590_._376_._peg_._1323 or 1590_._376_._peg_._2994 or 1590_._376_._peg_._2995 or 1590_._376_._peg_._739)

88. Uracil permease, EC 2.A.40.-.-
   H+ [extracellular] + Uracil [extracellular] ⇌ H+ [cytosol] + Uracil [cytosol]
   Genes: 1590_._376_._peg_._1129 or 1590_._376_._peg_._1781

89. ATP phosphohydrolase (polar-amino-acid-importing), EC 3.6.3.21, 7.4.2.1
   H2O [cytosol] + ATP [cytosol] + L-Glutamine [extracellular] → ADP [cytosol] + Phosphate [cytosol] + L-Glutamine [cytosol] + H+ [cytosol]
   Genes: 1590_._376_._peg_._2907

90. Dipeptide transport via ABC system (met-ala), EC 3.A.1.5.-
   H2O [cytosol] + ATP [cytosol] + met-L-ala-L [extracellular] → ADP [cytosol] + Phosphate [cytosol] + H+ [cytosol] + met-L-ala-L [cytosol]
   Genes: 1590_._376_._peg_._743 or 1590_._376_._peg_._741 or 1590_._376_._peg_._742 or (1590_._376_._peg_._1005 or 1590_._376_._peg_._1202 or 1590_._376_._peg_._1276 or 1590_._376_._peg_._1323 or 1590_._376_._peg_._2994 or 1590_._376_._peg_._2995 or 1590_._376_._peg_._739)

91. Dipeptide transport via ABC system (gly-asn), EC 3.A.1.5.-
   H2O [cytosol] + ATP [cytosol] + gly-asn-L [extracellular] → ADP [cytosol] + Phosphate [cytosol] + H+ [cytosol] + gly-asn-L [cytosol]
   Genes: 1590_._376_._peg_._743 or 1590_._376_._peg_._741 or 1590_._376_._peg_._742 or (1590_._376_._peg_._1005 or 1590_._376_._peg_._1202 or 1590_._376_._peg_._1276 or 1590_._376_._peg_._1323 or 1590_._376_._peg_._2994 or 1590_._376_._peg_._2995 or 1590_._376_._peg_._739)

92. Potassium uptake, EC 1.A.1.-.-
   K+ [extracellular] ⇌ K+ [cytosol]
   Genes: 1590_._376_._peg_._484

93. oligopeptide-transporting ATPase, EC 3.6.3.23, 3.A.1.5.-
   H2O [cytosol] + ATP [cytosol] + Ala-His [extracellular] → ADP [cytosol] + Phosphate [cytosol] + H+ [cytosol] + Ala-His [cytosol]
   Genes: 1590_._376_._peg_._743 or 1590_._376_._peg_._741 or 1590_._376_._peg_._742 or (1590_._376_._peg_._1005 or 1590_._376_._peg_._1202 or 1590_._376_._peg_._1276 or 1590_._376_._peg_._1323 or 1590_._376_._peg_._2994 or 1590_._376_._peg_._2995 or 1590_._376_._peg_._739)

94. thiamine transport via ABC system, EC 7.6.2.p
   H2O [cytosol] + ATP [cytosol] + Thiamin [extracellular] → ADP [cytosol] + Phosphate [cytosol] + H+ [cytosol] + Thiamin [cytosol]
   Genes: 1590_._376_._peg_._2051 and 1590_._376_._peg_._2052

95. Myo-inositol transporter 1
   H+ [extracellular] + L-Inositol [extracellular] ⇌ H+ [cytosol] + L-Inositol [cytosol]
   Genes: 1590_._376_._peg_._1389

96. CO2 transporter via diffusion
   CO2 [extracellular] ⇌ CO2 [cytosol]

97. Heme transport via ABC system
   H2O [cytosol] + ATP [cytosol] + Heme [extracellular] → ADP [cytosol] + Phosphate [cytosol] + Heme [cytosol] + H+ [cytosol]

98. nonpolar-amino-acid-transporting ATPase, EC 3.6.3.22
   H2O [cytosol] + ATP [cytosol] + L-Isoleucine [extracellular] → ADP [cytosol] + Phosphate [cytosol] + H+ [cytosol] + L-Isoleucine [cytosol]

99. folate transport via proton simport
   H+ [extracellular] + Folate [extracellular] → H+ [cytosol] + Folate [cytosol]

100. chlorideion transport out via diffusion
   Cl- [extracellular] → Cl- [cytosol]

101. nonpolar-amino-acid-transporting ATPase, EC 3.6.3.22
   H2O [cytosol] + ATP [cytosol] + L-Valine [extracellular] → ADP [cytosol] + Phosphate [cytosol] + H+ [cytosol] + L-Valine [cytosol]

102. sulfate transport in via proton symport, EC 2.A.53.-.-
   Sulfate [extracellular] + H+ [extracellular] → Sulfate [cytosol] + H+ [cytosol]

103. Menaquinone transport
   Menaquinone 7 [extracellular] → Menaquinone 7 [cytosol]

104. spermidine transport via ABC system, EC 3.6.3.31
   H2O [cytosol] + ATP [cytosol] + Spermidine [extracellular] → ADP [cytosol] + Phosphate [cytosol] + H+ [cytosol] + Spermidine [cytosol]

105. Pantothenate sodium symporter
   PAN [extracellular] + Na+ [extracellular] → PAN [cytosol] + Na+ [cytosol]

106. Octadecanoate transport via proton symport
   H+ [extracellular] + ocdca [extracellular] → H+ [cytosol] + ocdca [cytosol]

107. calcium transport in/out via proton antiporter, EC 2.A.19.-.-
   Ca2+ [extracellular] + H+ [cytosol] → Ca2+ [cytosol] + H+ [extracellular]

108. NMN permease
   Nicotinamide ribonucleotide [extracellular] → Nicotinamide ribonucleotide [cytosol]

109. ATP-dependent permease AUS1
   Lanosterol [extracellular] → Lanosterol [cytosol]

110. Copper transport via ABC system
   H2O [cytosol] + ATP [cytosol] + Cu2+ [extracellular] → ADP [cytosol] + Phosphate [cytosol] + Cu2+ [cytosol] + H+ [cytosol]
   Genes: 1590_._376_._peg_._1120 or 1590_._376_._peg_._1792 or 1590_._376_._peg_._2971

111. Copper-transporting ATPase, EC 3.6.3.-, 3.6.3.4, 3.A.3.-.-
   H2O [cytosol] + ATP [cytosol] + Cu2+ [cytosol] → ADP [cytosol] + Phosphate [cytosol] + Cu2+ [extracellular] + H+ [cytosol]
   Genes: 1590_._376_._peg_._1120 or 1590_._376_._peg_._1792 or 1590_._376_._peg_._2971

112. Mg2+-importing ATPase, EC 3.6.3.2, 7.2.2.m
   H2O [cytosol] + ATP [cytosol] + Mg [extracellular] → ADP [cytosol] + Phosphate [cytosol] + H+ [cytosol] + Mg [cytosol]

113. magnesium transport in/out via permease (no H+), EC 1.A.35.-.-
   Mg [cytosol] ⇌ Mg [extracellular]
   Genes: 1590_._376_._peg_._1696

Subsystem: Transport